One subsystem of JB_bin_5_pep (JianfengLiu1/Biohydrogen_GEMs_iMeta), a genome-scale metabolic model of an organism or community that the file does not name: 5 reactions and 4 genes.
The model file names no subsystems; reactions are grouped by the subsystem or pathway that their identifiers have in BiGG, VMH, KEGG or MetaCyc, so a group may be only a fragment of its pathway.

1. 3-sulfino-alanine transaminase (irreversible), EC 2.6.1.1
   3-Sulfino-L-alanine + 2-Oxoglutarate + H+ ⇌ 3-Sulfinopyruvate + L-Glutamate  (cytosol)

2. Alanyl aminopeptidase (cys-gly), EC 3.4.11.1, 3.4.11.2, 3.4.11.23, 3.4.13.-, 3.4.13.18
   Cys Gly + H2O → L-Cysteine + Glycine  (cytosol)
   Genes: JB_bin_5_GM000569

3. Cysteine Desulfhydrase, EC 4.4.1.1, 4.4.1.28, 4.4.1.8
   L-Cysteine + H2O → Hydrogen sulfide + Ammonium + Pyruvate  (cytosol)
   Genes: JB_bin_5_GM000066

4. ASPA2
   3-Sulfino-L-alanine + 2-Oxoglutarate + H+ → 3-Sulfinopyruvate + L-Glutamate  (cytosol)
   Genes: JB_bin_5_GM000412

5. Serine O-acetyltransferase, EC 2.3.1.30
   Acetyl-CoA + L-Serine ⇌ O-Acetyl-L-serine + CoA  (cytosol)
   Genes: JB_bin_5_GM000701

Subsystem: Cysteine Metabolism